One subsystem of Phenylobacterium-zucineum (paromita98/RECONSTRUCTION-OF-GENOME-SCALE-METABOLIC-MODEL), a genome-scale metabolic model of Phenylobacterium zucineum: 5 reactions.

1. L-Rhamnofuranose:NAD+ 1-oxidoreductase, EC 1.1.1.173
   NAD + L-Rhamnofuranose ⇌ H+ + NADH + L-Rhamno-1,4-lactone  (cytosol)

2. L-rhamno-1,4-lactone lactonohydrolase, EC 3.1.1.65
   H2O + L-Rhamno-1,4-lactone ⇌ H+ + L-Rhamnonate  (cytosol)

3. L-Rhamnonate hydro-lyase, EC 4.2.1.90
   L-Rhamnonate → H2O + 2-Dehydro-3-deoxy-L-rhamnonate  (cytosol)

4. L-fucose:NAD+ 1-oxidoreductase, EC 1.1.1.173
   NAD + L-Fucose ⇌ H+ + NADH + L-Fucono-1,5-lactone  (cytosol)

5. L-fuconolactone hydrolase, EC 3.1.1.65
   H2O + L-Fucono-1,5-lactone → H+ + L-Fuconate  (cytosol)

Subsystem: L-rhamnose degradation III